Pseudomonas_E_yamanorum_MAG_02_testmultiplegenomes (TheMEMOLab/SalmonMicrobialGenomeAtlas_SMGA): Glyoxylate and dicarboxylate metabolism
Organism: an organism or community that the file does not name
5 reactions and 17 genes.

1. Formate Dehydrogenase (FDH), EC 1.2.1.2
   Formate + NAD+ => CO2 + NADH  (cytosol)
   Genes: (Pseudomonas_E_yamanorum_MAG_02__testmultiplegenomes.RAST.CDS.3796 or Pseudomonas_E_yamanorum_MAG_02__testmultiplegenomes.RAST.CDS.400 or Pseudomonas_E_yamanorum_MAG_02__testmultiplegenomes.RAST.CDS.1207 or Pseudomonas_E_yamanorum_MAG_02__testmultiplegenomes.RAST.CDS.1462) or Pseudomonas_E_yamanorum_MAG_02__testmultiplegenomes.RAST.CDS.1346

2. glu-L[c]:ferredoxin oxidoreductase (transaminating) (GLFRDO)
   Oxidized ferredoxin + 2 L-glutamate <=> 2-Oxoglutarate + Reduced ferredoxin + L-glutamine  (cytosol)
   Genes: Pseudomonas_E_yamanorum_MAG_02__testmultiplegenomes.RAST.CDS.5324

3. Glyoxylate synthase, reversible (GLXS)
   CoA + H+ + L-malate <=> Acetyl-CoA + glyoxylate + H2O  (cytosol)
   Genes: Pseudomonas_E_yamanorum_MAG_02__testmultiplegenomes.RAST.CDS.3166

4. Glyoxylate Oxidase (GLXO1)
   glyoxylate + H2O + NAD+ => 2 H+ + NADH + oxalate(2-)  (cytosol)
   Genes: Pseudomonas_E_yamanorum_MAG_02__testmultiplegenomes.RAST.CDS.254 or Pseudomonas_E_yamanorum_MAG_02__testmultiplegenomes.RAST.CDS.1424 or Pseudomonas_E_yamanorum_MAG_02__testmultiplegenomes.RAST.CDS.2426 or Pseudomonas_E_yamanorum_MAG_02__testmultiplegenomes.RAST.CDS.2626 or Pseudomonas_E_yamanorum_MAG_02__testmultiplegenomes.RAST.CDS.2797 or Pseudomonas_E_yamanorum_MAG_02__testmultiplegenomes.RAST.CDS.2431 or Pseudomonas_E_yamanorum_MAG_02__testmultiplegenomes.RAST.CDS.1624 or Pseudomonas_E_yamanorum_MAG_02__testmultiplegenomes.RAST.CDS.829

5. Phosphoglycolate Phosphatase (PGLYCP), EC 3.1.3.18
   2-phosphonatoglycolate(3-) + H2O => glycolate + phosphate  (cytosol)
   Genes: Pseudomonas_E_yamanorum_MAG_02__testmultiplegenomes.RAST.CDS.1704 or Pseudomonas_E_yamanorum_MAG_02__testmultiplegenomes.RAST.CDS.3049

Genes: Pseudomonas_E_yamanorum_MAG_02__testmultiplegenomes.RAST.CDS.3796, Pseudomonas_E_yamanorum_MAG_02__testmultiplegenomes.RAST.CDS.400, Pseudomonas_E_yamanorum_MAG_02__testmultiplegenomes.RAST.CDS.1207, Pseudomonas_E_yamanorum_MAG_02__testmultiplegenomes.RAST.CDS.1462, Pseudomonas_E_yamanorum_MAG_02__testmultiplegenomes.RAST.CDS.1346, Pseudomonas_E_yamanorum_MAG_02__testmultiplegenomes.RAST.CDS.5324, Pseudomonas_E_yamanorum_MAG_02__testmultiplegenomes.RAST.CDS.254, Pseudomonas_E_yamanorum_MAG_02__testmultiplegenomes.RAST.CDS.1424, Pseudomonas_E_yamanorum_MAG_02__testmultiplegenomes.RAST.CDS.2426, Pseudomonas_E_yamanorum_MAG_02__testmultiplegenomes.RAST.CDS.2626, Pseudomonas_E_yamanorum_MAG_02__testmultiplegenomes.RAST.CDS.2797, Pseudomonas_E_yamanorum_MAG_02__testmultiplegenomes.RAST.CDS.2431, Pseudomonas_E_yamanorum_MAG_02__testmultiplegenomes.RAST.CDS.1624, Pseudomonas_E_yamanorum_MAG_02__testmultiplegenomes.RAST.CDS.829, Pseudomonas_E_yamanorum_MAG_02__testmultiplegenomes.RAST.CDS.3166, Pseudomonas_E_yamanorum_MAG_02__testmultiplegenomes.RAST.CDS.1704, Pseudomonas_E_yamanorum_MAG_02__testmultiplegenomes.RAST.CDS.3049